One subsystem of Path2Models BMID000000141603, a genome-scale metabolic model of Riesia pediculicola (strain USDA): 14 reactions and 15 genes.
The model assigns no subsystems; reactions are grouped by the KEGG pathway of their KEGG reaction, so a group may be only a fragment of its pathway. Arrows are two-way because the pipeline did not curate directions.

1. Phosphoenolpyruvate:UDP-N-acetyl-D-glucosamine 1-carboxyvinyl-transferase, EC 2.5.1.7
   UDP-N-acetyl-alpha-D-glucosamine(2-) + phosphoenolpyruvate <-> UDP-N-acetyl-3-O-(1-carboxylatovinyl)-alpha-D-glucosamine + phosphate  (intracellular)
   Genes: RIEPE_0023 or MetaCyc_GH7A_22_MONOMER

2. UDP-N-acetylmuramate:NADP+ oxidoreductase, EC 1.1.1.158
   H(+) + NADH(2-) + UDP-N-acetyl-3-O-(1-carboxylatovinyl)-alpha-D-glucosamine <-> UDP-N-acetyl-alpha-D-muramate + NAD(+)  (intracellular)
   Genes: RIEPE_0418

3. UDP-N-acetylmuramate:NADP+ oxidoreductase, EC 1.1.1.158
   H(+) + UDP-N-acetyl-3-O-(1-carboxylatovinyl)-alpha-D-glucosamine + NADPH <-> NADP(+) + UDP-N-acetyl-alpha-D-muramate  (intracellular)
   Genes: RIEPE_0418 or MetaCyc_GH7A_410_MONOMER

4. GTP:alpha-D-mannose-1-phosphate guanylyltransferase, EC 2.7.7.13
   H(+) + GTP + alpha-D-mannose 1-phosphate(2-) <-> diphosphate(3-) + GDP-alpha-D-mannose  (intracellular)

5. UTP:N-acetyl-alpha-D-glucosamine-1-phosphate uridylyltransferase, EC 2.7.7.23
   H(+) + diphosphate(3-) + UDP-N-acetyl-alpha-D-glucosamine(2-) <-> H(+) + UTP (3-) + N-acetyl-alpha-D-glucosamine 1-phosphate(2-)  (intracellular)
   Genes: RIEPE_0107 or MetaCyc_GH7A_103_MONOMER

6. Acetyl-CoA:D-glucosamine-1-phosphate N-acetyltransferase, EC 2.3.1.157
   H(+) + CoA + N-acetyl-alpha-D-glucosamine 1-phosphate(2-) <-> acetyl-CoA(4-) + alpha-D-glucosamine 1-phosphate(1-)  (intracellular)
   Genes: RIEPE_0107 or MetaCyc_GH7A_103_MONOMER

7. D-Glucosamine 1-phosphate 1,6-phosphomutase, EC 5.4.2.10, 5.4.2.2
   alpha-D-glucosamine 1-phosphate(1-) <-> 2-ammonio-2-deoxy-D-glucopyranose 6-phosphate(1-)  (intracellular)
   Genes: RIEPE_0274 or MetaCyc_GH7A_267_MONOMER

8. L-glutamine:D-fructose-6-phosphate isomerase (deaminating), EC 2.6.1.16
   L-glutamine zwitterion + beta-D-fructofuranose 6-phosphate(2-) <-> 2-ammonio-2-deoxy-D-glucopyranose 6-phosphate(1-) + L-glutamate  (intracellular)
   Genes: RIEPE_0105 or MetaCyc_GH7A_102_MONOMER

9. D-glucosamine-6-phosphate aminohydrolase (ketol isomerizing), EC 3.5.99.6
   H2O + 2-ammonio-2-deoxy-D-glucopyranose 6-phosphate(1-) <-> NH4(+) + beta-D-fructofuranose 6-phosphate(2-)  (intracellular)
   Genes: RIEPE_0105

10. alpha-D-Glucose 6-phosphate ketol-isomerase, EC 5.3.1.9
   beta-D-fructofuranose 6-phosphate(2-) <-> alpha-D-glucose 6-phosphate(2-)  (intracellular)
   Genes: RIEPE_0520 or MetaCyc_GH7A_511_MONOMER

11. D-mannose-6-phosphate aldose-ketose-isomerase, EC 5.3.1.8
   beta-D-fructofuranose 6-phosphate(2-) <-> D-mannopyranose 6-phosphate(2-)  (intracellular)

12. Protein-N(pai)-phosphohistidine:sugar N(pai)-phosphotransferase, EC 2.7.1.69
   2 H(+) + D-mannopyranose 6-phosphate(2-) + Protein histidine <-> D-mannopyranose + Protein N(pi)-phospho-L-histidine  (intracellular)
   Genes: RIEPE_0100 or RIEPE_0101 or RIEPE_0102

13. ATP:D-mannose 6-phosphotransferase, EC 2.7.1.1, 2.7.1.7
   H(+) + D-mannopyranose 6-phosphate(2-) + ADP <-> D-mannopyranose + ATP  (intracellular)
   Genes: RIEPE_0100 or RIEPE_0101 or RIEPE_0102

14. D-mannose 6-phosphate 1,6-phosphomutase, EC 5.4.2.8
   alpha-D-mannose 1-phosphate(2-) <-> D-mannopyranose 6-phosphate(2-)  (intracellular)
   Genes: MetaCyc_GH7A_267_MONOMER

Genes: RIEPE_0520, MetaCyc_GH7A_511_MONOMER, RIEPE_0100, RIEPE_0101, RIEPE_0102, RIEPE_0105, MetaCyc_GH7A_102_MONOMER, RIEPE_0107, MetaCyc_GH7A_103_MONOMER, RIEPE_0274, MetaCyc_GH7A_267_MONOMER, RIEPE_0023, MetaCyc_GH7A_22_MONOMER, RIEPE_0418, MetaCyc_GH7A_410_MONOMER

Subsystem: Amino sugar and nucleotide sugar metabolism